796 (emmaatlls/git_repository_emma): Pyrimidine catabolism
Organism: an organism or community that the file does not name
3 reactions and 1 gene.
The model file names no subsystems; reactions are grouped by the subsystem or pathway that their identifiers have in BiGG, VMH, KEGG or MetaCyc, so a group may be only a fragment of its pathway.

1. Dihydropyrimidinase (dihydrothymine) (DHPM2), EC 3.5.2.2
   5,6-Dihydrothymine + H2O -> 3-Ureidoisobutyrate + H+  (cytosol)
   Rhea 37335, 37336; MetaNetX MNXR97433

2. Dihydrouracil dehydrogenase (NADP) (DURAD), EC 1.3.1.2
   5,6-dihydrouracil + NADP+ <-> H+ + NADPH + Uracil  (cytosol)
   Genes: CPMLCC_00630
   Rhea 18093, 18094; KEGG R00978; MetaNetX MNXR97814

3. Dihydrothymin dehydrogenase (NADP) (DURAD2), EC 1.3.1.2
   5,6-Dihydrothymine + NADP+ <-> H+ + NADPH + Thymine  (cytosol)
   MetaNetX MNXR97815